AGORA 1.03 Shigella flexneri 2002017: Fatty acid synthesis
Organism: Shigella flexneri 2002017
146 reactions and 15 genes.

1. 3-hydroxyacyl-[acyl-carrier-protein] dehydratase (n-C12:1) (3HAD121), EC 4.2.1.61
   (R)-3-hydroxy-cis-dodec-5-enoyl-[acyl-carrier protein] -> H2O + trans-3-cis-5-dodecenoyl-[acyl-carrier protein]  (cytosol)

2. enoyl-[acyl-carrier-protein] reductase (NADH) (n-C12:1) (EAR121x), EC 1.3.1.9
   H+ + NADH + trans-3-cis-5-dodecenoyl-[acyl-carrier protein] -> cis-dodec-5-enoyl-[acyl-carrier protein] (n-C12:1) + NAD+  (cytosol)

3. 3-oxoacyl-[acyl-carrier-protein] synthase (n-C14:1) (3OAS141), EC 2.3.1.41
   cis-dodec-5-enoyl-[acyl-carrier protein] (n-C12:1) + H+ + Malonyl-[acyl-carrier protein] -> 3-oxo-cis-myristol-7-eoyl-[acyl-carrier protein] + acyl carrier protein + CO2  (cytosol)

4. acyl-[acyl-carrier-protein] synthetase  (n-C12:0) (AACPS7), EC 6.2.1.
   acyl carrier protein + ATP + laurate -> AMP + Dodecanoyl-ACP (n-C12:0ACP) + Diphosphate  (cytosol)

5. 3-oxoacyl-[acyl-carrier-protein] synthase (n-C14:0) (3OAS140), EC 2.3.1.86
   Dodecanoyl-ACP (n-C12:0ACP) + H+ + Malonyl-[acyl-carrier protein] -> 3-Oxotetradecanoyl-[acyl-carrier protein] + acyl carrier protein + CO2  (cytosol)
   Genes: (g.2556.peg.208 and g.2556.peg.566) or g.2556.peg.2935

6. 3-oxoacyl-[acyl-carrier-protein] reductase (n-C14:0) (3OAR140), EC 1.1.1.100, 2.3.1.-, 2.3.1.85
   3-Oxotetradecanoyl-[acyl-carrier protein] + H+ + NADPH <-> (R)-3-Hydroxytetradecanoyl-[acyl-carrier protein] + NADP+  (cytosol)
   Genes: (g.2556.peg.891 or g.2556.peg.1236 or g.2556.peg.4728 or g.2556.peg.1776) or g.2556.peg.2606

7. 3-hydroxyacyl-[acyl-carrier-protein] dehydratase (n-C14:0) (3HAD140), EC 2.3.1.-, 2.3.1.85, 2.3.1.86
   (R)-3-Hydroxytetradecanoyl-[acyl-carrier protein] -> H2O + trans-Tetradec-2-enoyl-[acyl-carrier protein]  (cytosol)
   Genes: g.2556.peg.72

8. enoyl-[acyl-carrier-protein] reductase (NADH) (n-C14:0) (EAR140x), EC 2.3.1.-
   H+ + NADH + trans-Tetradec-2-enoyl-[acyl-carrier protein] -> Myristoyl-ACP (n-C14:0ACP) + NAD+  (cytosol)
   Genes: g.2556.peg.140

9. 3-oxoacyl-[acyl-carrier-protein] synthase (n-C16:0) (3OAS160), EC 2.3.1.86
   H+ + Malonyl-[acyl-carrier protein] + Myristoyl-ACP (n-C14:0ACP) -> 3-Oxohexadecanoyl-[acyl-carrier protein] + acyl carrier protein + CO2  (cytosol)
   Genes: (g.2556.peg.566 and g.2556.peg.208) or g.2556.peg.2935

10. 3-oxoacyl-[acyl-carrier-protein] reductase (n-C16:0) (3OAR160), EC 1.1.1.100, 2.3.1.-, 2.3.1.85
   3-Oxohexadecanoyl-[acyl-carrier protein] + H+ + NADPH <-> R-3-hydroxypalmitoyl-[acyl-carrier protein] + NADP+  (cytosol)
   Genes: (g.2556.peg.4728 or g.2556.peg.1776 or g.2556.peg.891 or g.2556.peg.1236) or g.2556.peg.2606

11. 3-hydroxyacyl-[acyl-carrier-protein] dehydratase (n-C16:0) (3HAD160), EC 2.3.1.-, 2.3.1.85, 2.3.1.86
   R-3-hydroxypalmitoyl-[acyl-carrier protein] -> H2O + trans-Hexadec-2-enoyl-[acyl-carrier protein]  (cytosol)
   Genes: g.2556.peg.72

12. enoyl-[acyl-carrier-protein] reductase (NADH) (n-C16:0) (EAR160x), EC 1.3.1.9
   H+ + NADH + trans-Hexadec-2-enoyl-[acyl-carrier protein] -> NAD+ + Palmitoyl-ACP (n-C16:0ACP)  (cytosol)
   Genes: g.2556.peg.140

13. 3-oxoacyl-[acyl-carrier-protein] synthase (n-C18:0) (3OAS180), EC 2.3.1.41
   H+ + Malonyl-[acyl-carrier protein] + Palmitoyl-ACP (n-C16:0ACP) -> 3-Oxooctadecanoyl-[acyl-carrier protein] + acyl carrier protein + CO2  (cytosol)
   Genes: g.2556.peg.566 and g.2556.peg.208

14. 3-oxoacyl-[acyl-carrier-protein] reductase (n-C18:0) (3OAR180), EC 1.1.1.100
   3-Oxooctadecanoyl-[acyl-carrier protein] + H+ + NADPH <-> (R)-3-Hydroxyoctadecanoyl-[acyl-carrier protein] + NADP+  (cytosol)
   Genes: g.2556.peg.1236 or g.2556.peg.891 or g.2556.peg.1776 or g.2556.peg.4728

15. 3-hydroxyacyl-[acyl-carrier-protein] dehydratase (n-C18:0) (3HAD180), EC 2.3.1.-, 4.2.1.-, 4.2.1.61
   (R)-3-Hydroxyoctadecanoyl-[acyl-carrier protein] -> H2O + trans-octadec-2-enoyl-[acyl-carrier protein]  (cytosol)

16. enoyl-[acyl-carrier-protein] reductase (NADH) (n-C18:0) (EAR180x), EC 1.3.1.9
   H+ + NADH + trans-octadec-2-enoyl-[acyl-carrier protein] -> NAD+ + Octadecanoyl-ACP (n-C18:0ACP)  (cytosol)
   Genes: g.2556.peg.140

17. 3-hydroxy-palmetoyl-ACP synthesis (KAS_HP)
   2 H+ + Malonyl-[acyl-carrier protein] + Myristoyl-ACP (n-C14:0ACP) + NADPH -> R-3-hydroxypalmitoyl-[acyl-carrier protein] + acyl carrier protein + CO2 + NADP+  (cytosol)

18. 3-hydroxyacyl-[acyl-carrier-protein] dehydratase (n-C14:1) (3HAD141), EC 4.2.1.61
   (R)-3-hydroxy-cis-myristol-7-eoyl-[acyl-carrier protein] -> H2O + trans-3-cis-7-myristoleoyl-[acyl-carrier protein]  (cytosol)

19. enoyl-[acyl-carrier-protein] reductase (NADH) (n-C14:1) (EAR141x), EC 1.3.1.9
   H+ + NADH + trans-3-cis-7-myristoleoyl-[acyl-carrier protein] -> NAD+ + cis-tetradec-7-enoyl-[acyl-carrier protein] (n-C14:1)  (cytosol)

20. 3-oxoacyl-[acyl-carrier-protein] synthase (n-C16:1) (3OAS161), EC 2.3.1.41
   H+ + Malonyl-[acyl-carrier protein] + cis-tetradec-7-enoyl-[acyl-carrier protein] (n-C14:1) -> 3-oxo-cis-palm-9-eoyl-[acyl-carrier protein] + acyl carrier protein + CO2  (cytosol)

21. 3-hydroxyacyl-[acyl-carrier-protein] dehydratase (n-C16:1) (3HAD161), EC 4.2.1.61
   (R)-3-hydroxy-cis-palm-9-eoyl-[acyl-carrier protein] -> H2O + trans-3-cis-9-palmitoleoyl-[acyl-carrier protein]  (cytosol)

22. enoyl-[acyl-carrier-protein] reductase (NADH) (n-C16:1) (EAR161x), EC 1.3.1.9
   H+ + NADH + trans-3-cis-9-palmitoleoyl-[acyl-carrier protein] -> cis-hexadec-9-enoyl-[acyl-carrier protein] (n-C16:1) + NAD+  (cytosol)

23. 3-oxoacyl-[acyl-carrier-protein] synthase (n-C18:1) (3OAS181), EC 2.3.1.179
   H+ + cis-hexadec-9-enoyl-[acyl-carrier protein] (n-C16:1) + Malonyl-[acyl-carrier protein] -> 3-oxo-cis-vacc-11-enoyl-[acyl-carrier protein] + acyl carrier protein + CO2  (cytosol)

24. 3-hydroxyacyl-[acyl-carrier-protein] dehydratase (n-C18:1) (3HAD181), EC 4.2.1.61
   (R)-3-hydroxy-cis-vacc-11-enoyl-[acyl-carrier protein] -> H2O + trans-3-cis-11-vacceoyl-[acyl-carrier protein]  (cytosol)

25. enoyl-[acyl-carrier-protein] reductase (NADH) (n-C18:1) (EAR181x), EC 1.3.1.9
   H+ + NADH + trans-3-cis-11-vacceoyl-[acyl-carrier protein] -> NAD+ + cis-octadec-11-enoyl-[acyl-carrier protein] (n-C18:1)  (cytosol)

26. 3-oxoacyl-[acyl-carrier-protein] synthase (n-C12:1) (3OAS121), EC 2.3.1.41
   cis-dec-3-enoyl-[acyl-carrier protein] (n-C10:1) + H+ + Malonyl-[acyl-carrier protein] -> 3-oxo-cis-dodec-5-enoyl-[acyl-carrier protein] + acyl carrier protein + CO2  (cytosol)

27. 2-methylpropionyl-ACPmalonyl-[acyl-carrier-protein] C-acyltransferase (decarboxylating) (3OAS2M3)
   2-methylpropionyl-ACP,isobutyryl-ACP + H+ + Malonyl-[acyl-carrier protein] -> 4-methyl-3-oxo-pentanoyl-ACP + acyl carrier protein + CO2  (cytosol)
   Genes: g.2556.peg.566 and g.2556.peg.208

28. 4-methyl-3-oxo-pentanoyl-ACPNADP+ oxidoreductase (3OAR4M5)
   4-methyl-3-oxo-pentanoyl-ACP + H+ + NADPH <-> 4-methyl-3-hydroxy-pentanoyl-ACP + NADP+  (cytosol)
   Genes: g.2556.peg.1236 or g.2556.peg.891 or g.2556.peg.1776 or g.2556.peg.4728

29. 3-methylbutanoyl-ACPmalonyl-[acyl-carrier-protein] C-acyltransferase (decarboxylating) (3OAS3M4)
   3-methylbutanoyl-ACP,isovaleryl-ACP + H+ + Malonyl-[acyl-carrier protein] -> 5-methyl-3-oxo-hexanoyl-ACP + acyl carrier protein + CO2  (cytosol)
   Genes: g.2556.peg.208 and g.2556.peg.566

30. 5-methyl-3-oxo-hexanoyl-ACPNADP+ oxidoreductase (3OAR5M6)
   5-methyl-3-oxo-hexanoyl-ACP + H+ + NADPH <-> 5-methyl-3-hydroxy-hexanoyl-ACP + NADP+  (cytosol)
   Genes: g.2556.peg.1776 or g.2556.peg.4728 or g.2556.peg.1236 or g.2556.peg.891

31. 5-methyl-3-hydroxy-hexanoyl-ACP hydro-lyase (3HAD5M6)
   5-methyl-3-hydroxy-hexanoyl-ACP -> 5-methyl-trans-hex-2-enoyl-ACP + H2O  (cytosol)
   Genes: unknown gene

32. 5-methyl-trans-hex-2-enoyl-ACPNAD+ oxidoreductase (A-specific) (EAR5M6x)
   5-methyl-trans-hex-2-enoyl-ACP + H+ + NADH -> 5-methyl-hexanoyl-ACP + NAD+  (cytosol)
   Genes: g.2556.peg.140

33. 5-methyl-hexanoyl-ACPmalonyl-[acyl-carrier-protein] C-acyltransferase (decarboxylating) (3OAS5M6)
   5-methyl-hexanoyl-ACP + H+ + Malonyl-[acyl-carrier protein] -> 7-methyl-3-oxo-octanoyl-ACP + acyl carrier protein + CO2  (cytosol)
   Genes: g.2556.peg.208 and g.2556.peg.566

34. 7-methyl-3-oxo-octanoyl-ACPNADP+ oxidoreductase (3OAR7M8)
   7-methyl-3-oxo-octanoyl-ACP + H+ + NADPH <-> 7-methyl-3-hydroxy-octanoyl-ACP + NADP+  (cytosol)
   Genes: g.2556.peg.4728 or g.2556.peg.1776 or g.2556.peg.891 or g.2556.peg.1236

35. 7-methyl-3-hydroxy-octanoyl-ACP hydro-lyase (3HAD7M8)
   7-methyl-3-hydroxy-octanoyl-ACP -> 7-methyl-trans-oct-2-enoyl-ACP + H2O  (cytosol)
   Genes: unknown gene

36. 7-methyl-trans-oct-2-enoyl-ACPNAD+ oxidoreductase (A-specific) (EAR7M8x)
   7-methyl-trans-oct-2-enoyl-ACP + H+ + NADH -> 7-methyl-octanoyl-ACP + NAD+  (cytosol)
   Genes: g.2556.peg.140

37. 7-methyl-octanoyl-ACPmalonyl-[acyl-carrier-protein] C-acyltransferase (decarboxylating) (3OAS7M8)
   7-methyl-octanoyl-ACP + H+ + Malonyl-[acyl-carrier protein] -> 9-methyl-3-oxo-decanoyl-ACP + acyl carrier protein + CO2  (cytosol)
   Genes: g.2556.peg.566 and g.2556.peg.208

38. 9-methyl-3-oxo-decanoyl-ACPNADP+ oxidoreductase (3OAR9M10)
   9-methyl-3-oxo-decanoyl-ACP + H+ + NADPH <-> 9-methyl-3-hydroxy-decanoyl-ACP + NADP+  (cytosol)
   Genes: g.2556.peg.1236 or g.2556.peg.891 or g.2556.peg.1776 or g.2556.peg.4728

39. 9-methyl-3-hydroxy-decanoyl-ACP hydro-lyase (3HAD9M10)
   9-methyl-3-hydroxy-decanoyl-ACP -> 9-methyl-trans-dec-2-enoyl-ACP + H2O  (cytosol)
   Genes: unknown gene

40. 9-methyl-trans-dec-2-enoyl-ACPNAD+ oxidoreductase (A-specific) (EAR9M10x)
   9-methyl-trans-dec-2-enoyl-ACP + H+ + NADH -> 9-methyl-decanoyl-ACP + NAD+  (cytosol)
   Genes: g.2556.peg.140

41. 9-methyl-decanoyl-ACPmalonyl-[acyl-carrier-protein] C-acyltransferase (decarboxylating) (3OAS9M10)
   9-methyl-decanoyl-ACP + H+ + Malonyl-[acyl-carrier protein] -> 11-methyl-3-oxo-dodecanoyl-ACP + acyl carrier protein + CO2  (cytosol)
   Genes: g.2556.peg.566 and g.2556.peg.208

42. 11-methyl-3-oxo-dodecanoyl-ACPNADP+ oxidoreductase (3OAR11M12)
   11-methyl-3-oxo-dodecanoyl-ACP + H+ + NADPH <-> 11-methyl-3-hydroxy-dodecanoyl-ACP + NADP+  (cytosol)
   Genes: g.2556.peg.891 or g.2556.peg.1236 or g.2556.peg.4728 or g.2556.peg.1776

43. 11-methyl-3-hydroxy-dodecanoyl-ACP hydro-lyase (3HAD11M12)
   11-methyl-3-hydroxy-dodecanoyl-ACP -> 11-methyl-trans-dodec-2-enoyl-ACP + H2O  (cytosol)
   Genes: unknown gene

44. 11-methyl-trans-dodec-2-enoyl-ACPNAD+ oxidoreductase (A-specific) (EAR11M12x)
   11-methyl-trans-dodec-2-enoyl-ACP + H+ + NADH -> 11-methyl-dodecanoyl-ACP + NAD+  (cytosol)
   Genes: g.2556.peg.140

45. 11-methyl-dodecanoyl-ACPmalonyl-[acyl-carrier-protein] C-acyltransferase (decarboxylating) (3OAS11M12)
   11-methyl-dodecanoyl-ACP + H+ + Malonyl-[acyl-carrier protein] -> 13-methyl-3-oxo-tetra-decanoyl-ACP + acyl carrier protein + CO2  (cytosol)
   Genes: g.2556.peg.208 and g.2556.peg.566

46. 13-methyl-3-oxo-tetra-decanoyl-ACPNADP+ oxidoreductase (3OAR13M14)
   13-methyl-3-oxo-tetra-decanoyl-ACP + H+ + NADPH <-> 13-methyl-3-hydroxy-tetra-decanoyl-ACP + NADP+  (cytosol)
   Genes: g.2556.peg.1776 or g.2556.peg.4728 or g.2556.peg.1236 or g.2556.peg.891

47. 13-methyl-3-hydroxy-tetra-decanoyl-ACP hydro-lyase (3HAD13M14)
   13-methyl-3-hydroxy-tetra-decanoyl-ACP -> 13-methyl-trans-tetra-dec-2-enoyl-ACP + H2O  (cytosol)
   Genes: unknown gene

48. 13-methyl-trans-tetra-dec-2-enoyl-ACPNAD+ oxidoreductase (A-specific) (EAR13M14x)
   13-methyl-trans-tetra-dec-2-enoyl-ACP + H+ + NADH -> 13-methyl-tetra-decanoyl-ACP + NAD+  (cytosol)
   Genes: g.2556.peg.140

49. 13-methyl-tetra-decanoyl-ACPmalonyl-[acyl-carrier-protein] C-acyltransferase (decarboxylating) (3OAS13M14)
   13-methyl-tetra-decanoyl-ACP + H+ + Malonyl-[acyl-carrier protein] -> 15-methyl-3-oxo-hexa-decanoyl-ACP + acyl carrier protein + CO2  (cytosol)
   Genes: g.2556.peg.208 and g.2556.peg.566

50. 15-methyl-3-oxo-hexa-decanoyl-ACPNADP+ oxidoreductase (3OAR15M16)
   15-methyl-3-oxo-hexa-decanoyl-ACP + H+ + NADPH <-> 15-methyl-3-hydroxy-hexa-decanoyl-ACP + NADP+  (cytosol)
   Genes: g.2556.peg.1776 or g.2556.peg.4728 or g.2556.peg.1236 or g.2556.peg.891

51. 15-methyl-3-hydroxy-hexa-decanoyl-ACP hydro-lyase (3HAD15M16)
   15-methyl-3-hydroxy-hexa-decanoyl-ACP -> 15-methyl-trans-hexa-dec-2-enoyl-ACP + H2O  (cytosol)
   Genes: unknown gene

52. 15-methyl-trans-hexa-dec-2-enoyl-ACPNAD+ oxidoreductase (A-specific) (EAR15M16x)
   15-methyl-trans-hexa-dec-2-enoyl-ACP + H+ + NADH -> 15-methyl-hexa-decanoyl-ACP + NAD+  (cytosol)
   Genes: g.2556.peg.140

53. 4-methyl-3-oxo-hexanoyl-ACPmalonyl-[acyl-carrier-protein] C-acyltransferase (decarboxylating) (3OAS4M3O6)
   2-methylbutanoyl-ACP,2-methylbutyryl-ACP + H+ + Malonyl-[acyl-carrier protein] -> 4-methyl-3-oxo-hexanoyl-ACP + acyl carrier protein + CO2  (cytosol)
   Genes: g.2556.peg.208 and g.2556.peg.566

54. 4-methyl-3-oxo-hexanoyl-ACPNADP+ oxidoreductase (3OAR4M6)
   4-methyl-3-oxo-hexanoyl-ACP + H+ + NADPH <-> 4-methyl-3-hydroxy-hexanoyl-ACP + NADP+  (cytosol)
   Genes: g.2556.peg.1776 or g.2556.peg.4728 or g.2556.peg.1236 or g.2556.peg.891

55. 4-methyl-3-hydroxy-hexanoyl-ACP hydro-lyase (3HAD4M6)
   4-methyl-3-hydroxy-hexanoyl-ACP -> 4-methyl-trans-hex-2-enoyl-ACP + H2O  (cytosol)
   Genes: unknown gene

56. 4-methyl-trans-hex-2-enoyl-ACPNAD+ oxidoreductase (A-specific) (EAR4M6x)
   4-methyl-trans-hex-2-enoyl-ACP + H+ + NADH -> 4-methyl-hexanoyl-ACP + NAD+  (cytosol)
   Genes: g.2556.peg.140

57. 4-methyl-hexanoyl-ACPmalonyl-[acyl-carrier-protein] C-acyltransferase (decarboxylating) (3OAS4M6)
   4-methyl-hexanoyl-ACP + H+ + Malonyl-[acyl-carrier protein] -> 6-methyl-3-oxo-octanoyl-ACP + acyl carrier protein + CO2  (cytosol)
   Genes: g.2556.peg.566 and g.2556.peg.208

58. 6-methyl-3-oxo-octanoyl-ACPNADP+ oxidoreductase (3OAR6M8)
   6-methyl-3-oxo-octanoyl-ACP + H+ + NADPH <-> 6-methyl-3-hydroxy-octanoyl-ACP + NADP+  (cytosol)
   Genes: g.2556.peg.4728 or g.2556.peg.1776 or g.2556.peg.891 or g.2556.peg.1236

59. 6-methyl-3-hydroxy-octanoyl-ACP hydro-lyase (3HAD6M8)
   6-methyl-3-hydroxy-octanoyl-ACP -> 6-methyl-trans-oct-2-enoyl-ACP + H2O  (cytosol)
   Genes: unknown gene

60. 6-methyl-trans-oct-2-enoyl-ACPNAD+ oxidoreductase (A-specific) (EAR6M8x)
   6-methyl-trans-oct-2-enoyl-ACP + H+ + NADH -> 6-methyl-octanoyl-ACP + NAD+  (cytosol)
   Genes: g.2556.peg.140

61. 6-methyl-octanoyl-ACPmalonyl-[acyl-carrier-protein] C-acyltransferase (decarboxylating) (3OAS6M8)
   6-methyl-octanoyl-ACP + H+ + Malonyl-[acyl-carrier protein] -> 8-methyl-3-oxo-decanoyl-ACP + acyl carrier protein + CO2  (cytosol)
   Genes: g.2556.peg.566 and g.2556.peg.208

62. 8-methyl-3-oxo-decanoyl-ACPNADP+ oxidoreductase (3OAR8M10)
   8-methyl-3-oxo-decanoyl-ACP + H+ + NADPH <-> 8-methyl-3-hydroxy-decanoyl-ACP + NADP+  (cytosol)
   Genes: g.2556.peg.1236 or g.2556.peg.891 or g.2556.peg.1776 or g.2556.peg.4728

63. 8-methyl-3-hydroxy-decanoyl-ACP hydro-lyase (3HAD8M10)
   8-methyl-3-hydroxy-decanoyl-ACP -> 8-methyl-trans-dec-2-enoyl-ACP + H2O  (cytosol)
   Genes: unknown gene

64. 8-methyl-trans-dec-2-enoyl-ACPNAD+ oxidoreductase (A-specific) (EAR8M10x)
   8-methyl-trans-dec-2-enoyl-ACP + H+ + NADH -> 8-methyl-decanoyl-ACP + NAD+  (cytosol)
   Genes: g.2556.peg.140

65. 8-methyl-decanoyl-ACPmalonyl-[acyl-carrier-protein] C-acyltransferase (decarboxylating) (3OAS8M10)
   8-methyl-decanoyl-ACP + H+ + Malonyl-[acyl-carrier protein] -> 10-methyl-3-oxo-dodecanoyl-ACP + acyl carrier protein + CO2  (cytosol)
   Genes: g.2556.peg.566 and g.2556.peg.208

66. 10-methyl-3-oxo-dodecanoyl-ACPNADP+ oxidoreductase (3OAR10M12)
   10-methyl-3-oxo-dodecanoyl-ACP + H+ + NADPH <-> 10-methyl-3-hydroxy-dodecanoyl-ACP + NADP+  (cytosol)
   Genes: g.2556.peg.4728 or g.2556.peg.1776 or g.2556.peg.891 or g.2556.peg.1236

67. 10-methyl-3-hydroxy-dodecanoyl-ACP hydro-lyase (3HAD10M12)
   10-methyl-3-hydroxy-dodecanoyl-ACP -> 10-methyl-trans-dodec-2-enoyl-ACP + H2O  (cytosol)
   Genes: unknown gene

68. 10-methyl-trans-dodec-2-enoyl-ACPNAD+ oxidoreductase (A-specific) (EAR10M12x)
   10-methyl-trans-dodec-2-enoyl-ACP + H+ + NADH -> 10-methyl-dodecanoyl-ACP + NAD+  (cytosol)
   Genes: g.2556.peg.140

69. 10-methyl-dodecanoyl-ACPmalonyl-[acyl-carrier-protein] C-acyltransferase (decarboxylating) (3OAS10M12)
   10-methyl-dodecanoyl-ACP + H+ + Malonyl-[acyl-carrier protein] -> 12-methyl-3-oxo-tetra-decanoyl-ACP + acyl carrier protein + CO2  (cytosol)
   Genes: g.2556.peg.566 and g.2556.peg.208

70. 12-methyl-3-oxo-tetra-decanoyl-ACPNADP+ oxidoreductase (3OAR12M14)
   12-methyl-3-oxo-tetra-decanoyl-ACP + H+ + NADPH <-> 12-methyl-3-hydroxy-tetra-decanoyl-ACP + NADP+  (cytosol)
   Genes: g.2556.peg.1776 or g.2556.peg.4728 or g.2556.peg.1236 or g.2556.peg.891

71. 12-methyl-3-hydroxy-tetra-decanoyl-ACP hydro-lyase (3HAD12M14)
   12-methyl-3-hydroxy-tetra-decanoyl-ACP -> 12-methyl-trans-tetra-dec-2-enoyl-ACP + H2O  (cytosol)
   Genes: unknown gene

72. 12-methyl-trans-tetra-dec-2-enoyl-ACPNAD+ oxidoreductase (A-specific) (EAR12M14x)
   12-methyl-trans-tetra-dec-2-enoyl-ACP + H+ + NADH -> 12-methyl-tetra-decanoyl-ACP + NAD+  (cytosol)
   Genes: g.2556.peg.140

73. 12-methyl-tetra-decanoyl-ACPmalonyl-[acyl-carrier-protein] C-acyltransferase (decarboxylating) (3OAS12M14)
   12-methyl-tetra-decanoyl-ACP + H+ + Malonyl-[acyl-carrier protein] -> 14-methyl-3-oxo-hexa-decanoyl-ACP + acyl carrier protein + CO2  (cytosol)
   Genes: g.2556.peg.566 and g.2556.peg.208

74. 14-methyl-3-oxo-hexa-decanoyl-ACPNADP+ oxidoreductase (3OAR14M16)
   14-methyl-3-oxo-hexa-decanoyl-ACP + H+ + NADPH <-> 14-methyl-3-hydroxy-hexa-decanoyl-ACP + NADP+  (cytosol)
   Genes: g.2556.peg.891 or g.2556.peg.1236 or g.2556.peg.4728 or g.2556.peg.1776

75. 14-methyl-3-hydroxy-hexa-decanoyl-ACP hydro-lyase (3HAD14M16)
   14-methyl-3-hydroxy-hexa-decanoyl-ACP -> 14-methyl-trans-hexa-dec-2-enoyl-ACP + H2O  (cytosol)
   Genes: unknown gene

76. 14-methyl-trans-hexa-dec-2-enoyl-ACPNAD+ oxidoreductase (A-specific) (EAR14M16x)
   14-methyl-trans-hexa-dec-2-enoyl-ACP + H+ + NADH -> 14-methyl-hexa-decanoyl-ACP + NAD+  (cytosol)
   Genes: g.2556.peg.140

77. 10-methyl-trans-undec-2-enoyl-ACPNAD+ oxidoreductase (A-specific) (EAR10M11x)
   10-methyl-trans-undec-2-enoyl-ACP + H+ + NADH -> 10-methyl-undecanoyl-ACP + NAD+  (cytosol)
   Genes: g.2556.peg.140

78. 10-methyl-undecanoyl-ACPmalonyl-[acyl-carrier-protein] C-acyltransferase (decarboxylating) (3OAS10M11)
   10-methyl-undecanoyl-ACP + H+ + Malonyl-[acyl-carrier protein] -> 12-methyl-3-oxo-tridecanoyl-ACP + acyl carrier protein + CO2  (cytosol)
   Genes: g.2556.peg.566 and g.2556.peg.208

79. 12-methyl-3-oxo-tridecanoyl-ACPNADP+ oxidoreductase (3OAR12M13)
   12-methyl-3-oxo-tridecanoyl-ACP + H+ + NADPH <-> 12-methyl-3-hydroxy-tridecanoyl-ACP + NADP+  (cytosol)
   Genes: g.2556.peg.891 or g.2556.peg.1236 or g.2556.peg.4728 or g.2556.peg.1776

80. 12-methyl-trans-tridec-2-enoyl-ACPNAD+ oxidoreductase (A-specific) (EAR12M13x)
   12-methyl-trans-tridec-2-enoyl-ACP + H+ + NADH -> 12-methyl-tridecanoyl-ACP + NAD+  (cytosol)
   Genes: g.2556.peg.140

81. 12-methyl-tridecanoyl-ACPmalonyl-[acyl-carrier-protein] C-acyltransferase (decarboxylating) (3OAS12M13)
   12-methyl-tridecanoyl-ACP + H+ + Malonyl-[acyl-carrier protein] -> 14-methyl-3-oxo-pentadecanoyl-ACP + acyl carrier protein + CO2  (cytosol)
   Genes: g.2556.peg.566 and g.2556.peg.208

82. 14-methyl-3-oxo-pentadecanoyl-ACPNADP+ oxidoreductase (3OAR14M15)
   14-methyl-3-oxo-pentadecanoyl-ACP + H+ + NADPH <-> 14-methyl-3-hydroxy-pentadecanoyl-ACP + NADP+  (cytosol)
   Genes: g.2556.peg.1776 or g.2556.peg.4728 or g.2556.peg.1236 or g.2556.peg.891

83. 14-methyl-trans-pentadec-2-enoyl-ACPNAD+ oxidoreductase (A-specific) (EAR14M15x)
   14-methyl-trans-pentadec-2-enoyl-ACP + H+ + NADH -> 14-methyl-pentadecanoyl-ACP + NAD+  (cytosol)
   Genes: g.2556.peg.140

84. 4-methyl-trans-pent-2-enoyl-ACPNAD+ oxidoreductase (A-specific) (EAR4M5x)
   4-methyl-trans-pent-2-enoyl-ACP + H+ + NADH -> 4-methyl-pentanoyl-ACP + NAD+  (cytosol)
   Genes: g.2556.peg.140

85. 4-methyl-pentanoyl-ACPmalonyl-[acyl-carrier-protein] C-acyltransferase (decarboxylating) (3OAS4M5)
   4-methyl-pentanoyl-ACP + H+ + Malonyl-[acyl-carrier protein] -> 6-methyl-3-oxo-heptanoyl-ACP + acyl carrier protein + CO2  (cytosol)
   Genes: g.2556.peg.566 and g.2556.peg.208

86. 6-methyl-3-oxo-heptanoyl-ACPNADP+ oxidoreductase (3OAR6M7)
   6-methyl-3-oxo-heptanoyl-ACP + H+ + NADPH <-> 6-methyl-3-hydroxy-heptanoyl-ACP + NADP+  (cytosol)
   Genes: g.2556.peg.1236 or g.2556.peg.891 or g.2556.peg.1776 or g.2556.peg.4728

87. 6-methyl-trans-hept-2-enoyl-ACPNAD+ oxidoreductase (A-specific) (EAR6M7x)
   6-methyl-trans-hept-2-enoyl-ACP + H+ + NADH -> 6-methyl-heptanoyl-ACP + NAD+  (cytosol)
   Genes: g.2556.peg.140

88. 6-methyl-heptanoyl-ACPmalonyl-[acyl-carrier-protein] C-acyltransferase (decarboxylating) (3OAS6M7)
   6-methyl-heptanoyl-ACP + H+ + Malonyl-[acyl-carrier protein] -> 8-methyl-3-oxo-nonanoyl-ACP + acyl carrier protein + CO2  (cytosol)
   Genes: g.2556.peg.208 and g.2556.peg.566

89. 8-methyl-3-oxo-nonanoyl-ACPNADP+ oxidoreductase (3OAR8M9)
   8-methyl-3-oxo-nonanoyl-ACP + H+ + NADPH <-> 8-methyl-3-hydroxy-nonanoyl-ACP + NADP+  (cytosol)
   Genes: g.2556.peg.1236 or g.2556.peg.891 or g.2556.peg.1776 or g.2556.peg.4728

90. 8-methyl-trans-non-2-enoyl-ACPNAD+ oxidoreductase (A-specific) (EAR8M9x)
   8-methyl-trans-non-2-enoyl-ACP + H+ + NADH -> 8-methyl-nonanoyl-ACP + NAD+  (cytosol)
   Genes: g.2556.peg.140

91. 8-methyl-nonanoyl-ACPmalonyl-[acyl-carrier-protein] C-acyltransferase (decarboxylating) (3OAS8M9)
   8-methyl-nonanoyl-ACP + H+ + Malonyl-[acyl-carrier protein] -> 10-methyl-3-oxo-undecanoyl-ACP + acyl carrier protein + CO2  (cytosol)
   Genes: g.2556.peg.566 and g.2556.peg.208

92. 10-methyl-3-oxo-undecanoyl-ACPNADP+ oxidoreductase (3OAR10M11)
   10-methyl-3-oxo-undecanoyl-ACP + H+ + NADPH <-> 10-methyl-3-hydroxy-undecanoyl-ACP + NADP+  (cytosol)
   Genes: g.2556.peg.1236 or g.2556.peg.891 or g.2556.peg.1776 or g.2556.peg.4728

93. 3-hydroxyacyl-CoA dehydratase (3-hydroxyisobutyryl-CoA) (ECOAH12), EC 4.2.1.17
   2-Methylprop-2-enoyl-CoA + H2O -> (S)-3-Hydroxyisobutyryl-CoA  (cytosol)
   Genes: g.2556.peg.2840 or g.2556.peg.3789

94. 2-Methylprop-2-enoyl-CoA (2-Methylbut-2-enoyl-CoA) (ECOAH9)
   2-methylcrotonoyl-CoA(4-) + H2O <-> (2S,3S)-3-hydroxy-2-methylbutanoyl-CoA(4-)  (cytosol)
   Genes: g.2556.peg.2840 or g.2556.peg.3789

95. 3-hydroxyacyl-CoA dehydrogenase (2-Methylacetoacetyl-CoA) (HACD9), EC 1.1.1.178, 1.1.1.35
   (2S,3S)-3-hydroxy-2-methylbutanoyl-CoA(4-) + NAD+ <-> 2-methylacetoacetyl-CoA(4-) + H+ + NADH  (cytosol)
   Genes: ((g.2556.peg.2840 or g.2556.peg.3789) and unknown gene) or (g.2556.peg.2840 or g.2556.peg.3789)

96. fatty-acid--CoA ligase (tetradecanoate) (FACOAL140)
   ATP + CoA + tetradecanoate (n-C14:0) <-> AMP + Diphosphate + Tetradecanoyl-CoA (n-C14:0CoA)  (cytosol)
   Genes: g.2556.peg.321 or g.2556.peg.2833

97. fatty-acid--CoA ligase (hexadecanoate) (FACOAL160), EC 6.2.1.3
   ATP + CoA + Hexadecanoate (n-C16:0) <-> AMP + Palmitoyl-CoA (n-C16:0CoA) + Diphosphate  (cytosol)
   Genes: g.2556.peg.321 or g.2556.peg.2833

98. Fatty-Acid- Coenzyme A Ligase (Hexadecenoate) (FACOAL161)
   ATP + CoA + Hexadecenoate (n-C16:1) <-> AMP + Hexadecenoyl-CoA (n-C16:1CoA) + Diphosphate  (cytosol)
   Genes: g.2556.peg.321 or g.2556.peg.2833

99. fatty-acid--CoA ligase (octadecanoate) (FACOAL180), EC 6.2.1.3
   ATP + CoA + octadecanoate (n-C18:0) <-> AMP + Diphosphate + Stearoyl-CoA (n-C18:0CoA)  (cytosol)
   Genes: g.2556.peg.2833 or g.2556.peg.321

100. fatty-acid--CoA ligase (octadecenoate) (FACOAL181)
   ATP + CoA + octadecenoate (n-C18:1) <-> AMP + Octadecenoyl-CoA (n-C18:1CoA) + Diphosphate  (cytosol)
   Genes: g.2556.peg.2833 or g.2556.peg.321

101. fatty-acid--CoA ligase (ANTEISO15) (FACOALAI15)
   ATP + CoA + Fatty acid (Anteiso-C15:0) <-> fa4coa,Anteiso-C15:0 CoA Anteisopentadecanoyl-CoA + AMP + Diphosphate  (cytosol)
   Genes: g.2556.peg.2833 or g.2556.peg.321

102. fatty-acid--CoA ligase (ANTEISO17) (FACOALAI17)
   ATP + CoA + Fatty acid (Anteiso-C17:0) <-> fa12coa,Anteiso-C17:0 CoA Anteisoheptadecanoyl-CoA + AMP + Diphosphate  (cytosol)
   Genes: g.2556.peg.2833 or g.2556.peg.321

103. fatty-acid--CoA ligase (ISO14) (FACOALI14)
   ATP + CoA + Fatty acid (Iso-C14:0) <-> AMP + fa1coa,Iso-C14:0 CoA Isotetradecanoyl-CoA + Diphosphate  (cytosol)
   Genes: g.2556.peg.321 or g.2556.peg.2833

104. fatty-acid--CoA ligase (ISO15) (FACOALI15)
   ATP + CoA + Fatty acid (Iso-C15:0) <-> AMP + fa3coa,Iso-C15:0 CoA Isopentadecanoyl-CoA + Diphosphate  (cytosol)
   Genes: g.2556.peg.321 or g.2556.peg.2833

105. fatty-acid--CoA ligase (ISO16) (FACOALI16)
   ATP + CoA + Fatty acid (iso-C16:0) <-> AMP + fa6coa,Iso-C16:0 CoA Isohexadecanoyl-CoA + Diphosphate  (cytosol)
   Genes: g.2556.peg.2833 or g.2556.peg.321

106. fatty-acid--CoA ligase (ISO17) (FACOALI17)
   ATP + CoA + Fatty acid (Iso-C17:0) <-> AMP + fa11coa, Iso-C17:0 CoA Isoheptadecanoyl-CoA + Diphosphate  (cytosol)
   Genes: g.2556.peg.321 or g.2556.peg.2833

107. 3-hydroxyacyl-CoA dehydrogenase (acetoacetyl-CoA) (HACD1), EC 1.1.1.35
   Acetoacetyl-CoA + H+ + NADH <-> (S)-3-hydroxybutanoyl-CoA(4-) + NAD+  (cytosol)
   Genes: ((g.2556.peg.3789 or g.2556.peg.2840) and unknown gene) or (g.2556.peg.3789 or g.2556.peg.2840)

108. 3-hydroxyacyl-CoA dehydratase (3-hydroxybutanoyl-CoA) (ECOAH1), EC 4.2.1.150, 4.2.1.17, 4.2.1.55
   (S)-3-hydroxybutanoyl-CoA(4-) <-> crotonoyl-CoA(4-) + H2O  (cytosol)
   Genes: g.2556.peg.2840 or g.2556.peg.3789

109. 3-hydroxyacyl-CoA dehydrogenase (3-oxohexanoyl-CoA) (HACD2), EC 1.1.1.211, 1.1.1.35
   3-Oxohexanoyl-CoA + H+ + NADH <-> (S)-3-Hydroxyhexanoyl-CoA + NAD+  (cytosol)
   Genes: ((g.2556.peg.2840 or g.2556.peg.3789) and unknown gene) or (g.2556.peg.2840 or g.2556.peg.3789)

110. 3-hydroxyacyl-CoA dehydrogenase (3-oxooctanoyl-CoA) (HACD3), EC 1.1.1.211, 1.1.1.35
   3-Oxooctanoyl-CoA + H+ + NADH <-> (S)-3-Hydroxyoctanoyl-CoA + NAD+  (cytosol)
   Genes: ((g.2556.peg.2840 or g.2556.peg.3789) and unknown gene) or (g.2556.peg.3789 or g.2556.peg.2840)

111. 3-hydroxyacyl-CoA dehydratase (3-hydroxyoctanoyl-CoA) (ECOAH3), EC 4.2.1.17, 4.2.1.74
   (S)-3-Hydroxyoctanoyl-CoA <-> H2O + trans-Oct-2-enoyl-CoA  (cytosol)
   Genes: g.2556.peg.2840 or g.2556.peg.3789

112. acyl-CoA dehydrogenase (octanoyl-CoA), reversed (ACOAD3rev)
   H+ + NADH + trans-Oct-2-enoyl-CoA -> NAD+ + Octanoyl-CoA (n-C8:0CoA)  (cytosol)
   Genes: g.2556.peg.2405

113. 3-hydroxyacyl-CoA dehydrogenase (3-oxodecanoyl-CoA) (HACD4), EC 1.1.1.211, 1.1.1.35
   3-Oxodecanoyl-CoA + H+ + NADH <-> (S)-3-Hydroxydecanoyl-CoA + NAD+  (cytosol)
   Genes: (unknown gene and (g.2556.peg.3789 or g.2556.peg.2840)) or (g.2556.peg.2840 or g.2556.peg.3789)

114. 3-hydroxyacyl-CoA dehydratase (3-hydroxydecanoyl-CoA) (ECOAH4), EC 4.2.1.17, 4.2.1.74
   (S)-3-Hydroxydecanoyl-CoA <-> trans-Dec-2-enoyl-CoA + H2O  (cytosol)
   Genes: g.2556.peg.3789 or g.2556.peg.2840

115. acyl-CoA dehydrogenase (decanoyl-CoA), reversed (ACOAD4rev)
   trans-Dec-2-enoyl-CoA + H+ + NADH -> Decanoyl-CoA (n-C10:0CoA) + NAD+  (cytosol)
   Genes: g.2556.peg.2405

116. 3-hydroxyacyl-CoA dehydrogenase (3-oxododecanoyl-CoA) (HACD5), EC 1.1.1.211, 1.1.1.35
   3-Oxododecanoyl-CoA + H+ + NADH <-> (S)-3-Hydroxydodecanoyl-CoA + NAD+  (cytosol)
   Genes: ((g.2556.peg.3789 or g.2556.peg.2840) and unknown gene) or (g.2556.peg.3789 or g.2556.peg.2840)

117. 3-hydroxyacyl-CoA dehydratase (3-hydroxydodecanoyl-CoA) (ECOAH5), EC 4.2.1.17, 4.2.1.74
   (S)-3-Hydroxydodecanoyl-CoA <-> trans-Dodec-2-enoyl-CoA + H2O  (cytosol)
   Genes: g.2556.peg.2840 or g.2556.peg.3789

118. acyl-CoA dehydrogenase (dodecanoyl-CoA), reversed (ACOAD5rev)
   trans-Dodec-2-enoyl-CoA + H+ + NADH -> Dodecanoyl-CoA (n-C12:0CoA) + NAD+  (cytosol)
   Genes: g.2556.peg.2405

119. 3-hydroxyacyl-CoA dehydrogenase (3-oxotetradecanoyl-CoA) (HACD6), EC 1.1.1.211, 1.1.1.35
   3-Oxotetradecanoyl-CoA + H+ + NADH <-> (S)-3-Hydroxytetradecanoyl-CoA + NAD+  (cytosol)
   Genes: ((g.2556.peg.2840 or g.2556.peg.3789) and unknown gene) or (g.2556.peg.3789 or g.2556.peg.2840)

120. 3-hydroxyacyl-CoA dehydratase (3-hydroxytetradecanoyl-CoA) (ECOAH6), EC 4.2.1.17, 4.2.1.74
   (S)-3-Hydroxytetradecanoyl-CoA <-> H2O + trans-Tetradec-2-enoyl-CoA  (cytosol)
   Genes: g.2556.peg.2840 or g.2556.peg.3789

121. acyl-CoA dehydrogenase (tetradecanoyl-CoA), reversed (ACOAD6rev)
   H+ + NADH + trans-Tetradec-2-enoyl-CoA -> NAD+ + Tetradecanoyl-CoA (n-C14:0CoA)  (cytosol)
   Genes: g.2556.peg.2405

122. 3-hydroxyacyl-CoA dehydrogenase (3-oxohexadecanoyl-CoA) (HACD7), EC 1.1.1.211, 1.1.1.35
   3-oxopalmitoyl-CoA(4-) + H+ + NADH <-> (S)-3-Hydroxyhexadecanoyl-CoA + NAD+  (cytosol)
   Genes: ((g.2556.peg.2840 or g.2556.peg.3789) and unknown gene) or (g.2556.peg.2840 or g.2556.peg.3789)

123. 3-hydroxyacyl-CoA dehydratase (3-hydroxyhexadecanoyl-CoA) (ECOAH7), EC 4.2.1.17, 4.2.1.74
   (S)-3-Hydroxyhexadecanoyl-CoA <-> H2O + trans-Hexadec-2-enoyl-CoA  (cytosol)
   Genes: g.2556.peg.2840 or g.2556.peg.3789

124. acyl-CoA dehydrogenase (hexadecanoyl-CoA), irreversible (ACOAD7i)
   H+ + trans-Hexadec-2-enoyl-CoA + NADH -> NAD+ + Palmitoyl-CoA (n-C16:0CoA)  (cytosol)
   Genes: g.2556.peg.2405

125. 3-hydroxyadipyl-CoA dehydrogenase (NADH) (HADPCOADH3), EC 1.1.1.157, 1.1.1.35
   (3S)-3-Hydroxyadipyl-CoA + NAD+ -> H+ + NADH + 3-Oxoadipyl-CoA  (cytosol)
   Genes: ((g.2556.peg.2840 or g.2556.peg.3789) and unknown gene) or (g.2556.peg.2840 or g.2556.peg.3789)

126. beta-ketoacyl-ACP synthase (KAS14), EC 2.3.1.-, 2.3.1.179, 2.3.1.180
   Acetyl-ACP + H+ + Malonyl-[acyl-carrier protein] -> acyl carrier protein + Acetoacetyl-ACP + CO2  (cytosol)
   Genes: (g.2556.peg.566 and g.2556.peg.208) or g.2556.peg.2935

127. 3-oxoacyl-[acyl-carrier-protein] reductase (n-C4:0) (3OAR40), EC 1.1.1.100
   Acetoacetyl-ACP + H+ + NADPH <-> (3R)-3-Hydroxyacyl-[acyl-carrier protein] + NADP+  (cytosol)
   Genes: (g.2556.peg.1776 or g.2556.peg.4728 or g.2556.peg.1236 or g.2556.peg.891) or g.2556.peg.2606

128. 3-hydroxyacyl-[acyl-carrier-protein] dehydratase (n-C4:0) (3HAD40), EC 4.2.1.58
   (3R)-3-Hydroxyacyl-[acyl-carrier protein] -> But-2-enoyl-[acyl-carrier protein] + H2O  (cytosol)
   Genes: g.2556.peg.72

129. enoyl-[acyl-carrier-protein] reductase (NADH) (n-C4:0) (EAR40x), EC 2.3.1.-
   But-2-enoyl-[acyl-carrier protein] + H+ + NADH -> Butyryl-ACP (n-C4:0ACP) + NAD+  (cytosol)
   Genes: g.2556.peg.140

130. 3-oxoacyl-[acyl-carrier-protein] synthase (n-C6:0) (3OAS60), EC 2.3.1.86
   Butyryl-ACP (n-C4:0ACP) + H+ + Malonyl-[acyl-carrier protein] -> 3-Oxohexanoyl-[acyl-carrier protein] + acyl carrier protein + CO2  (cytosol)
   Genes: (g.2556.peg.208 and g.2556.peg.566) or g.2556.peg.2935

131. 3-oxoacyl-[acyl-carrier-protein] reductase (n-C6:0) (3OAR60), EC 1.1.1.100, 2.3.1.-, 2.3.1.85
   3-Oxohexanoyl-[acyl-carrier protein] + H+ + NADPH <-> (R)-3-Hydroxyhexanoyl-[acyl-carrier protein] + NADP+  (cytosol)
   Genes: (g.2556.peg.1236 or g.2556.peg.891 or g.2556.peg.1776 or g.2556.peg.4728) or g.2556.peg.2606

132. 3-hydroxyacyl-[acyl-carrier-protein] dehydratase (n-C6:0) (3HAD60), EC 2.3.1.-, 2.3.1.85, 2.3.1.86
   (R)-3-Hydroxyhexanoyl-[acyl-carrier protein] -> H2O + trans-Hex-2-enoyl-[acyl-carrier protein]  (cytosol)
   Genes: g.2556.peg.72

133. enoyl-[acyl-carrier-protein] reductase (NADH) (n-C6:0) (EAR60x), EC 2.3.1.-
   H+ + NADH + trans-Hex-2-enoyl-[acyl-carrier protein] -> Hexanoyl-ACP (n-C6:0ACP) + NAD+  (cytosol)
   Genes: g.2556.peg.140

134. 3-oxoacyl-[acyl-carrier-protein] synthase (n-C8:0) (3OAS80), EC 2.3.1.86
   H+ + Hexanoyl-ACP (n-C6:0ACP) + Malonyl-[acyl-carrier protein] -> 3-Oxooctanoyl-[acyl-carrier protein] + acyl carrier protein + CO2  (cytosol)
   Genes: (g.2556.peg.208 and g.2556.peg.566) or g.2556.peg.2935

135. 3-oxoacyl-[acyl-carrier-protein] reductase (n-C8:0) (3OAR80), EC 1.1.1.100, 2.3.1.-, 2.3.1.85
   3-Oxooctanoyl-[acyl-carrier protein] + H+ + NADPH <-> (R)-3-Hydroxyoctanoyl-[acyl-carrier protein] + NADP+  (cytosol)
   Genes: (g.2556.peg.891 or g.2556.peg.1236 or g.2556.peg.4728 or g.2556.peg.1776) or g.2556.peg.2606

136. 3-hydroxyacyl-[acyl-carrier-protein] dehydratase (n-C8:0) (3HAD80), EC 2.3.1.-, 2.3.1.85, 2.3.1.86
   (R)-3-Hydroxyoctanoyl-[acyl-carrier protein] -> H2O + trans-Oct-2-enoyl-[acyl-carrier protein]  (cytosol)
   Genes: g.2556.peg.72

137. enoyl-[acyl-carrier-protein] reductase (NADH) (n-C8:0) (EAR80x), EC 2.3.1.-
   H+ + NADH + trans-Oct-2-enoyl-[acyl-carrier protein] -> NAD+ + Octanoyl-ACP (n-C8:0ACP)  (cytosol)
   Genes: g.2556.peg.140

138. 3-oxoacyl-[acyl-carrier-protein] synthase (n-C10:0) (3OAS100), EC 2.3.1.86
   H+ + Malonyl-[acyl-carrier protein] + Octanoyl-ACP (n-C8:0ACP) -> 3-Oxodecanoyl-[acyl-carrier protein] + acyl carrier protein + CO2  (cytosol)
   Genes: (g.2556.peg.566 and g.2556.peg.208) or g.2556.peg.2935

139. 3-oxoacyl-[acyl-carrier-protein] reductase (n-C10:0) (3OAR100), EC 1.1.1.100, 2.3.1.-, 2.3.1.85
   3-Oxodecanoyl-[acyl-carrier protein] + H+ + NADPH <-> (R)-3-Hydroxydecanoyl-[acyl-carrier protein] + NADP+  (cytosol)
   Genes: (g.2556.peg.4728 or g.2556.peg.1776 or g.2556.peg.891 or g.2556.peg.1236) or g.2556.peg.2606

140. 3-hydroxyacyl-[acyl-carrier-protein] dehydratase (n-C10:0) (3HAD100), EC 2.3.1.-, 2.3.1.85, 2.3.1.86
   (R)-3-Hydroxydecanoyl-[acyl-carrier protein] -> H2O + trans-Dec-2-enoyl-[acyl-carrier protein]  (cytosol)
   Genes: g.2556.peg.72 or g.2556.peg.72

141. enoyl-[acyl-carrier-protein] reductase (NADH) (n-C10:0) (EAR100x), EC 2.3.1.-
   H+ + NADH + trans-Dec-2-enoyl-[acyl-carrier protein] -> Decanoyl-ACP (n-C10:0ACP) + NAD+  (cytosol)
   Genes: g.2556.peg.140

142. 3-oxoacyl-[acyl-carrier-protein] synthase (n-C12:0) (3OAS120), EC 2.3.1.86
   Decanoyl-ACP (n-C10:0ACP) + H+ + Malonyl-[acyl-carrier protein] -> 3-Oxododecanoyl-[acyl-carrier protein] + acyl carrier protein + CO2  (cytosol)
   Genes: (g.2556.peg.208 and g.2556.peg.566) or g.2556.peg.2935

143. 3-oxoacyl-[acyl-carrier-protein] reductase (n-C12:0) (3OAR120), EC 1.1.1.100, 2.3.1.-, 2.3.1.85
   3-Oxododecanoyl-[acyl-carrier protein] + H+ + NADPH <-> (R)-3-Hydroxydodecanoyl-[acyl-carrier protein] + NADP+  (cytosol)
   Genes: (g.2556.peg.891 or g.2556.peg.1236 or g.2556.peg.4728 or g.2556.peg.1776) or g.2556.peg.2606

144. 3-hydroxyacyl-[acyl-carrier-protein] dehydratase (n-C12:0) (3HAD120), EC 2.3.1.-, 2.3.1.85, 2.3.1.86
   (R)-3-Hydroxydodecanoyl-[acyl-carrier protein] -> H2O + trans-Dodec-2-enoyl-[acyl-carrier protein]  (cytosol)
   Genes: g.2556.peg.72 or g.2556.peg.72

145. enoyl-[acyl-carrier-protein] reductase (NADH) (n-C12:0) (EAR120x), EC 2.3.1.-
   H+ + NADH + trans-Dodec-2-enoyl-[acyl-carrier protein] -> Dodecanoyl-ACP (n-C12:0ACP) + NAD+  (cytosol)
   Genes: g.2556.peg.140

146. Fatty Acid Synthase Polyunsaturated Fatty Acid Biosynthesis (r1314)
   3-Oxostearoyl-ACP + H+ + NADPH -> 3-Hydroxystearoyl-ACP + NADP+  (cytosol)
   Genes: g.2556.peg.2606

Genes: g.2556.peg.72, g.2556.peg.4728, g.2556.peg.1776, g.2556.peg.891, g.2556.peg.1236, g.2556.peg.2606, g.2556.peg.566, g.2556.peg.208, g.2556.peg.2935, g.2556.peg.2405, g.2556.peg.140, g.2556.peg.2840, g.2556.peg.3789, g.2556.peg.321, g.2556.peg.2833